Antarctobacter_heliothermus (AuReMe/HoloInteract): ethylmalonyl-CoA pathway
Organism: Antarctobacter heliothermus
6 reactions and 7 genes.
The model file names no subsystems; reactions are grouped by the subsystem or pathway that their identifiers have in BiGG, VMH, KEGG or MetaCyc, so a group may be only a fragment of its pathway.

reaction | equation | compartment | EC | gene rule | PMID
RXN-8960 | (2R,3S)-β-methylmalyl-CoA ⇌ 2-methylfumaryl-CoA + H2O | cytosol | - | BSI__Pflu_U_BE1__k141_63420_5 | -
RXN-8959 | (2S)-methylsuccinyl-CoA + an oxidized electron-transfer flavoprotein + H+ ⇌ 2-methylfumaryl-CoA + a reduced electron-transfer flavoprotein | cytosol | - | BSI__Pflu_U_BE1__k141_19815_5 | -
RXN-8957: (2S)-ethylmalonyl-CoA:NADP+ oxidoreductase (decarboxylating) | crotonyl-CoA + CO2 + NADPH → (2S)-ethylmalonyl-CoA + NADP+ | cytosol | - | BSI__Pflu_U_BE1__k141_39026_1 | -
RXN-16391: (2S)-ethylmalonyl-CoA epimerase | (2S)-ethylmalonyl-CoA ⇌ (2R)-ethylmalonyl-CoA | cytosol | - | BSI__Pflu_U_BE1__k141_121765_6 | -
RXN-8958: (2R)-ethylmalonyl-CoA CoA-carbonylmutase | (2R)-ethylmalonyl-CoA ⇌ (2S)-methylsuccinyl-CoA | cytosol | - | BSI__Pflu_U_BE1__k141_39026_3 | -
RXN-8961 | (2R,3S)-β-methylmalyl-CoA ⇌ glyoxylate + propanoyl-CoA | cytosol | - | (BSI__Pflu_U_BE1__k141_71087_1) or (BSI__Pflu_U_BE1__k141_170105_1) | -

Genes: BSI__Pflu_U_BE1__k141_63420_5, BSI__Pflu_U_BE1__k141_19815_5, BSI__Pflu_U_BE1__k141_39026_1, BSI__Pflu_U_BE1__k141_39026_3, BSI__Pflu_U_BE1__k141_71087_1, BSI__Pflu_U_BE1__k141_170105_1, BSI__Pflu_U_BE1__k141_121765_6